Pathway: 2-Oxocarboxylic acid metabolism - Glutamicibacter mishrai
KEGG pathway gmi01210
Organism: Glutamicibacter mishrai (Prokaryotes > Bacteria > Actinomycetota > Glutamicibacter)
Genes are placed on KEGG's reference pathway by orthology. The organism may not use every step.
Only part of this genome's gene assignments is listed here.
Class: Pathway map

2-Oxocarboxylic acids, also called 2-oxo acids and alpha-keto acids, are the most elementary set of metabolites that includes pyruvate (2-oxopropanoate), 2-oxobutanoate, oxaloacetate (2-oxosuccinate) and 2-oxoglutarate. This diagram illustrates the architecture of chain extension and modification reaction modules for 2-oxocarboxylic acids. The chain extension module RM001 is a tricarboxylic pathway where acetyl-CoA derived carbon is used to extend the chain length by one. The chain modification modules RM002 (including RM032) and RM033, together with a reductive amination step (RC00006 or RC00036), generate basic and branched-chain amino acids, respectively. The modification module RM030 is used in the biosynthesis of glucosinolates, a class of plant secondary metabolites, for conversion to oxime followed by addition of thio-glucose moiety. Furthermore, the chain extension from 2-oxoadipate to 2-oxosuberate is followed by coenzyme B biosynthesis in methonogenic archaea.

Valine/isoleucine biosynthesis, pyruvate => valine / 2-oxobutanoate => isoleucine (module M00019, complete in this genome):
1) Pyruvate => (S)-2-Acetolactate. (S)-2-Acetolactate + CO2 <=> 2 Pyruvate (R00226, EC 2.2.1.6). Catalysed by acetolactate synthase I/II/III large subunit: NMP99_01465, NMP99_03585, NMP99_07300; acetolactate synthase I/III small subunit: ilvN (NMP99_07305).
2) (S)-2-Acetolactate <=> 3-Hydroxy-3-methyl-2-oxobutanoic acid (R05071, EC 1.1.1.86). Catalysed by ketol-acid reductoisomerase: ilvC (NMP99_07310).
3) 3-Hydroxy-3-methyl-2-oxobutanoic acid => (R)-2,3-Dihydroxy-3-methylbutanoate. (R)-2,3-Dihydroxy-3-methylbutanoate + NADP+ <=> 3-Hydroxy-3-methyl-2-oxobutanoic acid + NADPH + H+ (R04440, EC 1.1.1.86). Catalysed by ketol-acid reductoisomerase: ilvC.
Alternative to steps 2-3: (S)-2-Acetolactate => (R)-2,3-Dihydroxy-3-methylbutanoate. (R)-2,3-Dihydroxy-3-methylbutanoate + NADP+ <=> (S)-2-Acetolactate + NADPH + H+ (R04439, EC 1.1.1.86). Catalysed by ketol-acid reductoisomerase: ilvC.
4) (R)-2,3-Dihydroxy-3-methylbutanoate => 3-Methyl-2-oxobutanoic acid. (R)-2,3-Dihydroxy-3-methylbutanoate <=> 3-Methyl-2-oxobutanoic acid + H2O (R04441, EC 4.2.1.9). Catalysed by dihydroxy-acid dehydratase: ilvD (NMP99_07050), ilvD (NMP99_07295).
5) 3-Methyl-2-oxobutanoic acid <=> L-Valine. L-Valine + 2-Oxoglutarate <=> 3-Methyl-2-oxobutanoic acid + L-Glutamate (R01214, EC 2.6.1.42). Catalysed by branched-chain amino acid aminotransferase: NMP99_07410.
6) New starting compound: 2-Oxobutanoate => (S)-2-Aceto-2-hydroxybutanoate. Pyruvate + 2-Oxobutanoate <=> (S)-2-Aceto-2-hydroxybutanoate + CO2 (R08648, EC 2.2.1.6). Catalysed by acetolactate synthase I/II/III large subunit: NMP99_01465, NMP99_03585, NMP99_07300; acetolactate synthase I/III small subunit: ilvN.
7) (S)-2-Aceto-2-hydroxybutanoate <=> (R)-3-Hydroxy-3-methyl-2-oxopentanoate (R05069, EC 1.1.1.86). Catalysed by ketol-acid reductoisomerase: ilvC.
8) (R)-3-Hydroxy-3-methyl-2-oxopentanoate => (R)-2,3-Dihydroxy-3-methylpentanoate. (R)-2,3-Dihydroxy-3-methylpentanoate + NADP+ <=> (R)-3-Hydroxy-3-methyl-2-oxopentanoate + NADPH + H+ (R05068, EC 1.1.1.86). Catalysed by ketol-acid reductoisomerase: ilvC.
9) (R)-2,3-Dihydroxy-3-methylpentanoate => (S)-3-Methyl-2-oxopentanoic acid. (R)-2,3-Dihydroxy-3-methylpentanoate <=> (S)-3-Methyl-2-oxopentanoic acid + H2O (R05070, EC 4.2.1.9). Catalysed by dihydroxy-acid dehydratase: ilvD.
10) (S)-3-Methyl-2-oxopentanoic acid <=> L-Isoleucine. L-Isoleucine + 2-Oxoglutarate <=> (S)-3-Methyl-2-oxopentanoic acid + L-Glutamate (R02199, EC 2.6.1.42). Catalysed by branched-chain amino acid aminotransferase: NMP99_07410.

Citrate cycle, first carbon oxidation, oxaloacetate => 2-oxoglutarate (module M00010, complete in this genome):
1) Oxaloacetate + Acetyl-CoA => Citrate. Citrate + CoA <=> Acetyl-CoA + H2O + Oxaloacetate (R00351, EC 2.3.3.1). Catalysed by citrate synthase: NMP99_06200, NMP99_11120.
2) Citrate => Isocitrate. Citrate <=> cis-Aconitate + H2O (R01325, EC 4.2.1.3). Catalysed by aconitate hydratase: acnA (NMP99_10325). Then: Isocitrate <=> cis-Aconitate + H2O (R01900, EC 4.2.1.3). Catalysed by aconitate hydratase: acnA. Alternatively: Citrate <=> Isocitrate (R01324, EC 4.2.1.3). Catalysed by aconitate hydratase: acnA.
3) Isocitrate => 2-Oxoglutarate. Isocitrate + NADP+ <=> Oxalosuccinate + NADPH + H+ (R01899, EC 1.1.1.42). Catalysed by isocitrate dehydrogenase: NMP99_03995. Then: Oxalosuccinate <=> 2-Oxoglutarate + CO2 (R00268, EC 1.1.1.42). Catalysed by isocitrate dehydrogenase: NMP99_03995. Alternatively: Isocitrate + NADP+ <=> 2-Oxoglutarate + CO2 + NADPH + H+ (R00267, EC 1.1.1.42). Catalysed by isocitrate dehydrogenase: NMP99_03995.

Ornithine biosynthesis, glutamate => ornithine (module M00028, complete in this genome):
1) L-Glutamate => N-Acetyl-L-glutamate. Acetyl-CoA + L-Glutamate <=> CoA + N-Acetyl-L-glutamate (R00259, EC 2.3.1.1). Catalysed by amino-acid N-acetyltransferase: NMP99_00630; glutamate N-acetyltransferase / amino-acid N-acetyltransferase: argJ (NMP99_06060).
2) N-Acetyl-L-glutamate => N-Acetyl-L-glutamate 5-phosphate. ATP + N-Acetyl-L-glutamate <=> ADP + N-Acetyl-L-glutamate 5-phosphate (R02649, EC 2.7.2.8). Catalysed by acetylglutamate kinase: argB (NMP99_06065).
3) N-Acetyl-L-glutamate 5-phosphate => N-Acetyl-L-glutamate 5-semialdehyde. N-Acetyl-L-glutamate 5-semialdehyde + Orthophosphate + NADP+ <=> N-Acetyl-L-glutamate 5-phosphate + NADPH + H+ (R03443, EC 1.2.1.38). Catalysed by N-acetyl-gamma-glutamyl-phosphate reductase: argC (NMP99_06055).
4) N-Acetyl-L-glutamate 5-semialdehyde => N-Acetylornithine. N-Acetylornithine + 2-Oxoglutarate <=> N-Acetyl-L-glutamate 5-semialdehyde + L-Glutamate (R02283, EC 2.6.1.11). Catalysed by acetylornithine/N-succinyldiaminopimelate aminotransferase: NMP99_06070.
5) N-Acetylornithine => L-Ornithine. N-Acetylornithine + H2O <=> Acetate + L-Ornithine (R00669, EC 3.5.1.16). Catalysed by acetylornithine deacetylase: argE (NMP99_08025). Alternatively: N-Acetylornithine + L-Glutamate <=> L-Ornithine + N-Acetyl-L-glutamate (R02282, EC 2.3.1.35). Catalysed by glutamate N-acetyltransferase / amino-acid N-acetyltransferase: argJ.

Leucine biosynthesis, 2-oxoisovalerate => 2-oxoisocaproate (module M00432, complete in this genome):
1) 3-Methyl-2-oxobutanoic acid + Acetyl-CoA => alpha-Isopropylmalate. alpha-Isopropylmalate + CoA <=> Acetyl-CoA + 3-Methyl-2-oxobutanoic acid + H2O (R01213, EC 2.3.3.13). Catalysed by 2-isopropylmalate synthase: leuA (NMP99_08660).
2) alpha-Isopropylmalate => (2R,3S)-3-Isopropylmalate. alpha-Isopropylmalate <=> 2-Isopropylmaleate + H2O (R03968, EC 4.2.1.33). Catalysed by 3-isopropylmalate/(R)-2-methylmalate dehydratase large subunit: leuC (NMP99_07460); 3-isopropylmalate/(R)-2-methylmalate dehydratase small subunit: leuD (NMP99_07465). Then: (2R,3S)-3-Isopropylmalate <=> 2-Isopropylmaleate + H2O (R04001, EC 4.2.1.33). Catalysed by 3-isopropylmalate/(R)-2-methylmalate dehydratase large subunit: leuC; 3-isopropylmalate/(R)-2-methylmalate dehydratase small subunit: leuD.
3) (2R,3S)-3-Isopropylmalate => 4-Methyl-2-oxopentanoate. (2R,3S)-3-Isopropylmalate + NAD+ <=> (2S)-2-Isopropyl-3-oxosuccinate + NADH + H+ (R04426, EC 1.1.1.85). Catalysed by 3-isopropylmalate dehydrogenase: NMP99_07405, NMP99_15085. Then: 4-Methyl-2-oxopentanoate + CO2 <=> (2S)-2-Isopropyl-3-oxosuccinate (R01652). Non-enzymatic.

Isoleucine biosynthesis, pyruvate => 2-oxobutanoate (module M00535, partly present):
1) Pyruvate => (R)-2-Methylmalate. Reaction R07399.
2) (R)-2-Methylmalate => 2-Methylmaleate. (R)-2-Methylmalate <=> 2-Methylmaleate + H2O (R03896, EC 4.2.1.35). Catalysed by 3-isopropylmalate/(R)-2-methylmalate dehydratase large subunit: leuC; 3-isopropylmalate/(R)-2-methylmalate dehydratase small subunit: leuD.
3) 2-Methylmaleate => D-erythro-3-Methylmalate. 2-Methylmaleate + H2O <=> D-erythro-3-Methylmalate (R03898, EC 4.2.1.35). Catalysed by 3-isopropylmalate/(R)-2-methylmalate dehydratase large subunit: leuC; 3-isopropylmalate/(R)-2-methylmalate dehydratase small subunit: leuD.
4) D-erythro-3-Methylmalate => 2-Oxobutanoate. 2-Oxobutanoate + CO2 + NADH + H+ <=> D-erythro-3-Methylmalate + NAD+ (R00994, EC 1.1.1.85). Catalysed by 3-isopropylmalate dehydrogenase: NMP99_07405, NMP99_15085.

Further reactions:
L-Aspartate => 4-Phospho-L-aspartate. ATP + L-Aspartate <=> ADP + 4-Phospho-L-aspartate (R00480, EC 2.7.2.4). Catalysed by aspartate kinase: NMP99_01815.
4-Phospho-L-aspartate => L-Aspartate 4-semialdehyde. L-Aspartate 4-semialdehyde + Orthophosphate + NADP+ <=> 4-Phospho-L-aspartate + NADPH + H+ (R02291, EC 1.2.1.11). Catalysed by aspartate-semialdehyde dehydrogenase: asd (NMP99_12290).
2-Oxoglutarate <=> L-Glutamate. L-Alanine + 2-Oxoglutarate <=> Pyruvate + L-Glutamate (R00258, EC 2.6.1.2). Catalysed by alanine-synthesizing transaminase: NMP99_11620.
Links 2-Oxoglutarate + L-Phenylalanine and L-Glutamate + Phenylpyruvate. L-Phenylalanine + 2-Oxoglutarate <=> Phenylpyruvate + L-Glutamate (R00694, EC 2.6.1.1). Catalysed by aspartate aminotransferase: NMP99_12200.
Links 2-Oxoglutarate + L-Tyrosine and L-Glutamate + 3-(4-Hydroxyphenyl)pyruvate. L-Tyrosine + 2-Oxoglutarate <=> 3-(4-Hydroxyphenyl)pyruvate + L-Glutamate (R00734, EC 2.6.1.1). Catalysed by aspartate aminotransferase: NMP99_12200.
2-Oxoglutarate => Succinyl-CoA. 2-Oxoglutarate + CoA + NAD+ <=> Succinyl-CoA + CO2 + NADH + H+ (R08549, EC 1.2.1.105). Catalysed by dihydrolipoyl dehydrogenase: lpdA (NMP99_10465); multifunctional 2-oxoglutarate metabolism enzyme: NMP99_06530.
2-Oxoadipate => Glutaryl-CoA. 2-Oxoadipate + CoA + NAD+ <=> Glutaryl-CoA + CO2 + NADH + H+ (R01933, EC 1.2.1.-). Catalysed by dihydrolipoyl dehydrogenase: lpdA.
Pyruvate => Acetyl-CoA. Pyruvate + CoA + NAD+ <=> Acetyl-CoA + CO2 + NADH + H+ (R00209, EC 1.2.1.104). Catalysed by pyruvate dehydrogenase E1 component: aceE (NMP99_07975); dihydrolipoyl dehydrogenase: lpdA; pyruvate dehydrogenase E2 component (dihydrolipoyllysine-residue acetyltransferase): sucB (NMP99_10470).
3-Methyl-2-oxobutanoic acid => 2-Methylpropanoyl-CoA. 3-Methyl-2-oxobutanoic acid + CoA + NAD+ <=> 2-Methylpropanoyl-CoA + CO2 + NADH + H+ (R01210, EC 1.2.1.25). Catalysed by 2-oxoisovalerate dehydrogenase E1 component subunit alpha: pdhA (NMP99_05350), pdhA (NMP99_12530), pdhA (NMP99_14795); 2-oxoisovalerate dehydrogenase E1 component subunit beta: NMP99_05355, NMP99_12525, NMP99_14790; dihydrolipoyl dehydrogenase: lpdA; 2-oxoisovalerate dehydrogenase E2 component (dihydrolipoyl transacylase): NMP99_05360, NMP99_12520, NMP99_14785.
2-Oxobutanoate <=> (S)-2-Aminobutanoate. (S)-2-Aminobutanoate + 2-Oxoglutarate <=> 2-Oxobutanoate + L-Glutamate (R10991, EC 2.6.1.42). Catalysed by branched-chain amino acid aminotransferase: NMP99_07410.
(S)-3-Methyl-2-oxopentanoic acid => (S)-2-Methylbutanoyl-CoA. (S)-3-Methyl-2-oxopentanoic acid + CoA + NAD+ <=> (S)-2-Methylbutanoyl-CoA + CO2 + NADH + H+ (R03171, EC 1.2.1.25). Catalysed by 2-oxoisovalerate dehydrogenase E1 component subunit alpha: pdhA; 2-oxoisovalerate dehydrogenase E1 component subunit beta: NMP99_05355, NMP99_12525, NMP99_14790; dihydrolipoyl dehydrogenase: lpdA; 2-oxoisovalerate dehydrogenase E2 component (dihydrolipoyl transacylase): NMP99_05360, NMP99_12520, NMP99_14785.
Oxaloacetate <=> L-Aspartate. L-Aspartate + 2-Oxoglutarate <=> Oxaloacetate + L-Glutamate (R00355, EC 2.6.1.1). Catalysed by aspartate aminotransferase: NMP99_12200.
alpha-Isopropylmalate => (2R,3S)-3-Isopropylmalate. (2R,3S)-3-Isopropylmalate <=> alpha-Isopropylmalate (R10170, EC 4.2.1.33). Catalysed by 3-isopropylmalate/(R)-2-methylmalate dehydratase large subunit: leuC; 3-isopropylmalate/(R)-2-methylmalate dehydratase small subunit: leuD.
(2R,3S)-3-Isopropylmalate => 4-Methyl-2-oxopentanoate. (2R,3S)-3-Isopropylmalate + NAD+ <=> 4-Methyl-2-oxopentanoate + CO2 + NADH + H+ (R10052, EC 1.1.1.85). Catalysed by 3-isopropylmalate dehydrogenase: NMP99_07405, NMP99_15085.
4-Methyl-2-oxopentanoate <=> L-Leucine. L-Leucine + 2-Oxoglutarate <=> 4-Methyl-2-oxopentanoate + L-Glutamate (R01090, EC 2.6.1.42). Catalysed by branched-chain amino acid aminotransferase: NMP99_07410.
4-Methyl-2-oxopentanoate => 3-Methylbutanoyl-CoA. 4-Methyl-2-oxopentanoate + CoA + NAD+ <=> 3-Methylbutanoyl-CoA + CO2 + NADH + H+ (R01651, EC 1.2.1.25). Catalysed by 2-oxoisovalerate dehydrogenase E1 component subunit alpha: pdhA; 2-oxoisovalerate dehydrogenase E1 component subunit beta: NMP99_05355, NMP99_12525, NMP99_14790; dihydrolipoyl dehydrogenase: lpdA; 2-oxoisovalerate dehydrogenase E2 component (dihydrolipoyl transacylase): NMP99_05360, NMP99_12520, NMP99_14785.
L-Alanine <=> Pyruvate. L-Alanine + Glyoxylate <=> Pyruvate + Glycine (R00369, EC 2.6.1.44). Catalysed by alanine-glyoxylate transaminase / serine-glyoxylate transaminase / serine-pyruvate transaminase: NMP99_05625.
2-(2'-Methylthio)ethylmalic acid <=> 3-(2'-Methylthio)ethylmalic acid (R08620, EC 4.2.1.170). Catalysed by 3-isopropylmalate/(R)-2-methylmalate dehydratase large subunit: leuC.
Links 2-Oxo-5-methylthiopentanoic acid and Homomethionine. 2-Oxo-5-methylthiopentanoic acid + L-Amino acid <=> Homomethionine + 2-Oxo acid (R08622, EC 2.6.1.-). Catalysed by branched-chain amino acid aminotransferase: NMP99_07410.
2-(3'-Methylthio)propylmalic acid <=> 3-(3'-Methylthio)propylmalic acid (R08624, EC 4.2.1.170). Catalysed by 3-isopropylmalate/(R)-2-methylmalate dehydratase large subunit: leuC.
Links 2-Oxo-6-methylthiohexanoic acid and Dihomomethionine. 2-Oxo-6-methylthiohexanoic acid + L-Amino acid <=> Dihomomethionine + 2-Oxo acid (R08626, EC 2.6.1.-). Catalysed by branched-chain amino acid aminotransferase: NMP99_07410.
2-(4'-Methylthio)butylmalic acid <=> 3-(4'-Methylthio)butylmalic acid (R08628, EC 4.2.1.170). Catalysed by 3-isopropylmalate/(R)-2-methylmalate dehydratase large subunit: leuC.
2-(5'-Methylthio)pentylmalic acid <=> 3-(5'-Methylthio)pentylmalic acid (R08634, EC 4.2.1.170). Catalysed by 3-isopropylmalate/(R)-2-methylmalate dehydratase large subunit: leuC.
2-(6'-Methylthio)hexylmalic acid <=> 3-(6'-Methylthio)hexylmalic acid (R08641, EC 4.2.1.170). Catalysed by 3-isopropylmalate/(R)-2-methylmalate dehydratase large subunit: leuC.
2-(7'-Methylthio)heptylmalic acid <=> 3-(7'-Methylthio)heptylmalic acid (R08645, EC 4.2.1.170). Catalysed by 3-isopropylmalate/(R)-2-methylmalate dehydratase large subunit: leuC.

Modules complete in this genome:
Valine/isoleucine biosynthesis, pyruvate => valine / 2-oxobutanoate => isoleucine (M00019)
Ornithine biosynthesis, glutamate => ornithine (M00028)
Citrate cycle, first carbon oxidation, oxaloacetate => 2-oxoglutarate (M00010)
Citrate cycle, second carbon oxidation, 2-oxoglutarate => oxaloacetate (M00011)
Leucine biosynthesis, 2-oxoisovalerate => 2-oxoisocaproate (M00432)
Pyruvate oxidation, pyruvate => acetyl-CoA (M00307)
